Exchange and demand reactions in Oxynema acuminatum PCC 6304
Subsystem of KBase model GCF_000317105.1, a genome-scale metabolic model of Oxynema acuminatum PCC 6304. It holds 72 reactions.

Boundary reactions, extracellular space, leaves the system: CO2; Gly-Gln; Deoxyuridine; Gly-Tyr; Deoxycytidine; Gly-Phe; Glycine; Amylotriose; Glycerol-3-phosphate; ala-L-asp-L; Gly-Cys; BET; ala-L-glu-L; Gly-Leu; Nitrate; D-Mannose; Hg2+; gly-glu-L; Cytidine; Deoxyadenosine; met-L-ala-L; L-Lactate; Maltose; Nitrite; HYXN; Ala-His; Adenosine; Deoxyinosine; Deoxyguanosine; Uridine; Gly-Met; Thymidine; Cys-Gly; Spermidine; H2S2O3; ala-L-Thr-L; Maltohexaose; 4-Hydroxy-benzylalcohol; Ala-Gln; Cd2+; Inosine; L-alanylglycine; Ala-Leu; gly-pro-L; BIOT; gly-asn-L; gly-asp-L; PPi; Putrescine; Pb; L-Arabinose; L-Proline.
Boundary reactions, extracellular space, both ways: Fe2+; Co2+; Zn2+; Mg; Cl-; Mn2+; fe3; D-Glucose; NH3; Na+; Phosphate; Ca2+; K+; O2; H+; H2O; Cu2+; Sulfate.
Boundary reactions, cytosol, leaves the system: glycogen(n-1); Biomass.